A KEGG organism pathway
Organism: Roseateles sp. MS654 (Prokaryotes > Bacteria > Betaproteobacteria > Roseateles)
The steps and any description are KEGG's general ones. This genome's genes are matched to them by orthology.
Only part of this genome's gene assignments is listed here.

[Genes]
* ffs (ACO228_00855): signal recognition particle 4.5S RNA [K01983]
* secB (ACO228_22955): preprotein translocase subunit SecB [K03071]
* secE (ACO228_20640): preprotein translocase subunit SecE [K03073]
* secF (ACO228_20955): preprotein translocase subunit SecF [K03074]
* secG (ACO228_07475): preprotein translocase subunit SecG [K03075]
* secY (ACO228_20815): preprotein translocase subunit SecY [K03076]
* lspA (ACO228_09020): signal peptidase II [K03101; EC 3.4.23.36]
* ffh (ACO228_22670): signal recognition particle subunit SRP54 [K03106; EC 3.6.5.4]
* ftsY (ACO228_22665): fused signal recognition particle receptor [K03110]
* tatA (ACO228_12660): sec-independent protein translocase protein TatA [K03116]
* tatB (ACO228_12655): sec-independent protein translocase protein TatB [K03117]
* tatC (ACO228_12650): sec-independent protein translocase protein TatC [K03118]
* yajC (ACO228_20945): preprotein translocase subunit YajC [K03210]
* yidC (ACO228_19555): YidC/Oxa1 family membrane protein insertase [K03217]

This pathway is Protein export - Roseateles sp. MS654.
KEGG pathway roj03060
Class: Genetic Information Processing > Folding, sorting and degradation
